D-Glutamine and D-glutamate metabolism in Lachnospiraceae bacterium TWA4
Subsystem of 1392836.0 (lanl/friendlyNets), a genome-scale metabolic model of Lachnospiraceae bacterium TWA4. It holds 3 reactions and 3 genes.
The model file names no subsystems; reactions are grouped by the subsystem or pathway that their identifiers have in BiGG, VMH, KEGG or MetaCyc, so a group may be only a fragment of its pathway.

- UDP-MurNAc + ATP + L-Alanine -> UDP-N-acetylmuramoyl-L-alanine + ADP + Phosphate + H+ in the cytosol. UDP-N-acetylmuramate:L-alanine ligase (ADP-forming) (EC 6.3.2.8), encoded by KIR03147.1.
- D-Glutamate + ATP + UDP-N-acetylmuramoyl-L-alanine -> ADP + Phosphate + H+ + UDP-N-acetylmuramoyl-L-alanyl-D-glutamate in the cytosol. UDP-N-acetylmuramoyl-L-alanine:D-glutamate ligase(ADP-forming) (EC 6.3.2.9), encoded by KIR02106.1.
- L-Glutamate <-> D-Glutamate in the cytosol. glutamate racemase (EC 5.1.1.3), encoded by KIR01387.1.

Genes: KIR03147.1, KIR02106.1, KIR01387.1